Exchange/demand reaction in Homo sapiens
Subsystem of reconC (resendislab/Modeling_Heterogeneity_Cancer_Metabolism_MICOM), a genome-scale metabolic model of Homo sapiens. It holds 72 reactions.

Boundary reactions, mitochondrion, leaves the system: dATP(4-); dCTP; dGTP; dTTP(4-).
Boundary reactions, nucleus, leaves the system: dTTP(4-).
Boundary reactions, cytoplasm, leaves the system: taurine; L-cystine.
Boundary reactions, extracellular space, both ways: acetate; acetoacetate; Acetone; acetylcholine; 2-oxoglutarate(2-); L-alanine; L-argininium(1+); L-asparagine; L-aspartate(1-); calcium(2+); choline; cholesterol; chloride; carbon dioxide; L-cysteine; dopaminium(1+); folic acid; D-galactose; L-glutamine; L-glutamate(1-); glycine; glycine betaine; proton; hydrogen peroxide; hydrogencarbonate; L-histidine; L-isoleucine; myo-inositol; L-leucine; L-lysinium(1+); L-methionine; methylglyoxal; sodium(1+); nicotinamide; ammonium; dioxygen; oleate; phosphatidylethanolamine; phosphatidylglycerol(1-); L-phenylalanine; hydrogenphosphate; propionate; L-proline; pyridoxine; pyruvate; riboflavin; fatty acid anion; L-serine; sulfate; sphingosylphosphocholine acid; succinate(2-); thiamine(1+); L-threonine; all-cis-5,8,11,14,17-icosapentaenoate; L-tryptophan; L-tyrosine; UTP(4-); L-valine; calciol; orotate; S-sulfo-L-cysteine; 4-methyl-2-oxopentanoate; 5-amino-1-(5-phospho-D-ribosyl)imidazole-4-carboxamide(2-); N-carbamoyl-L-aspartate(2-); sn-glycerol 3-phosphate(2-).